GCA_000297775.1 (dienerlab/2026_strain_course): ubiquinol-8 biosynthesis (eukaryotic)
Organism: an organism or community that the file does not name
4 reactions and 1 gene.

1. rxn03391, EC 2.1.1.201
   S-Adenosyl-L-methionine + 2-Hexaprenyl-6-methoxy-1,4-benzoquinone → H+ + S-Adenosyl-homocysteine + 2-Hexaprenyl-3-methyl-6-methoxy-1,4-benzoquinone  (cytosol)
   Genes: JH815514_1_283
   KEGG R04983; MetaNetX MNXR109269

2. rxn03397_c0, EC 2.1.1.201
   S-Adenosyl-L-methionine + 2-Octaprenyl-6-methoxy-1,4-benzoquinone → H+ + S-Adenosyl-homocysteine + 2-Octaprenyl-3-methyl-6-methoxy-1,4-benzoquinone  (cytosol)
   Genes: JH815514_1_283
   KEGG R04990; MetaNetX MNXR105158

3. 2-Octaprenyl-6-methoxy-benzoquinol methylase, EC 2.1.1.201
   S-Adenosyl-L-methionine + 2-Octaprenyl-6-methoxy-1,4-benzoquinol → H+ + S-Adenosyl-homocysteine + 2-Octaprenyl3-methyl-6-methoxy- 1,4-benzoquinol  (cytosol)
   Genes: JH815514_1_283

4. R08774, EC 2.1.1.201
   S-Adenosyl-L-methionine + 2-Polyprenyl-6-methoxy-1,4-benzoquinone → H+ + S-Adenosyl-homocysteine + 2-Polyprenyl-3-methyl-6-methoxy-1,4-benzoquinone  (cytosol)
   Genes: JH815514_1_283